AGORA 1.03 Weissella cibaria KACC 11862: Tyrosine metabolism
Organism: Weissella cibaria KACC 11862
4 reactions and 8 genes.

- 3,4-Dihydroxymandelaldehyde + H+ + NADH ⇌ 3,4-Dihydroxyphenylethyleneglycol + NAD+ in the cytosol. 3, 4-Dihydroxyphenylethyleneglycol:NAD+ Oxidoreductase (EC 1.1.1.1), encoded by g.28337.CDS.206 or g.28337.CDS.2004.
- NAD+ + Prephenate → 3-(4-hydroxyphenyl)pyruvate + CO2 + NADH in the cytosol. prephenate dehydrogenase (EC 1.3.1.12), encoded by 911104.3.peg.1551.
- 2-Oxoglutarate + L-tyrosine ⇌ 3-(4-hydroxyphenyl)pyruvate + L-glutamate(1-) in the cytosol. Tyrosine Transaminase (EC 2.6.1.1, 2.6.1.5, 2.6.1.57), encoded by g.28337.CDS.1200 or g.28337.CDS.901 or g.28337.CDS.904 or g.28337.CDS.2032.
- NADP+ + Prephenate → 3-(4-hydroxyphenyl)pyruvate + CO2 + NADPH in the cytosol. PrephenateNADP+ oxidoreductase(decarboxylating) (EC 1.3.1.13), encoded by g.28337.CDS.1906.